Alanine and aspartate metabolism in Pseudomonas stutzeri TS44
Subsystem of AGORA2 Pseudomonas stutzeri TS44, a genome-scale metabolic model of Pseudomonas stutzeri TS44, version 2.01. It holds 10 reactions and 17 genes.
Reactions are grouped by the subsystem they have in other AGORA2 strains.

1. Alanine Racemase, EC 5.1.1.1
   L-alanine <=> D-alanine  (cytoplasm)
   Genes: 477228.3.1638.peg

2. D-alanine--D-alanine ligase (EC 6.3.2.4)
   2 D-alanine + ATP => ADP + D-Alanyl-D-alanine + H+ + phosphate  (cytoplasm)

3. D-Amino acid dehydrogenase, EC 1.4.99.1
   D-alanine + FAD + H2O => FADH2 + Ammonium + Pyruvate  (cytoplasm)
   Genes: YO5_RS00605

4. ala-L[c]:3-oxopropanoate aminotransferase, EC 2.6.1.18
   2-methyl-3-oxopropanoate + L-alanine <=> (S)-3-aminoisobutyric acid + Pyruvate  (cytoplasm)
   Genes: YO5_RS17090 or YO5_RS17150

5. Argininosuccinate Lyase, EC 4.3.2.1
   N(omega)-(L-Arginino)succinate <=> L-arginine + Fumarate  (cytoplasm)
   Genes: 477228.3.3564_25.peg or 477228.3.75_26.peg

6. Argininosuccinate Synthase, EC 6.3.4.5
   L-aspartate + ATP + L-citrulline => AMP + N(omega)-(L-Arginino)succinate + H+ + Diphosphate  (cytoplasm)
   Genes: 477228.3.903_23.peg

7. Asparagine Synthase (Glutamine-Hydrolysing), EC 6.3.5.4
   L-aspartate + ATP + L-glutamine + H2O => AMP + L-asparagine + L-glutamate + H+ + Diphosphate  (cytoplasm)
   Genes: 477228.3.1165_11.peg or 477228.3.3239_11.peg

8. L-Asparagine Amidohydrolase / Cyanoamino Acid Metabolism / Nitrogen Metabolism Ec:3.5.1.1 Ec:3.5.1.38
   L-asparagine + H2O => L-aspartate + Ammonium  (cytoplasm)
   Genes: 477228.3.761_15.peg

9. L-aspartase, EC 4.3.1.1
   L-aspartate => Fumarate + Ammonium  (cytoplasm)
   Genes: YO5_RS01445

10. Aspartate Transaminase, EC 2.6.1.1
   2-Oxoglutarate + L-aspartate <=> L-glutamate + Oxaloacetate  (cytoplasm)
   Genes: 477228.3.1304.peg or 477228.3.2109.peg or 477228.3.2405.peg or 477228.3.2712.peg or 477228.3.2787.peg or 477228.3.3936.peg

Genes: 477228.3.1638.peg, 477228.3.3564_25.peg, 477228.3.75_26.peg, 477228.3.903_23.peg, 477228.3.1165_11.peg, 477228.3.3239_11.peg, YO5_RS01445, 477228.3.1304.peg, 477228.3.2109.peg, 477228.3.2405.peg, 477228.3.2712.peg, 477228.3.2787.peg, 477228.3.3936.peg, YO5_RS00605, YO5_RS17090, YO5_RS17150, 477228.3.761_15.peg